AGORA 1.03 Bacteroides sp. 4_3_47FAA: Purine synthesis
Organism: Bacteroides sp. 4_3_47FAA
12 reactions and 11 genes.

reaction | equation | compartment | EC | gene rule | PMID
adenylsuccinate lyase | N6-(1,2-Dicarboxyethyl)-AMP <=> AMP + Fumarate | cytosol | 4.3.2.2 | 457394.3.peg.4154 | -
adenylosuccinate lyase | (S)-2-[5-Amino-1-(5-phospho-D-ribosyl)imidazole-4-carboxamido]succinate <=> 5-Amino-1-(5-Phospho-D-ribosyl)imidazole-4-carboxamide + Fumarate | cytosol | 4.3.2.2 | 457394.3.peg.4154 | -
Phosphoribosylaminoimidazolecarboxamide Formyltransferase | 10-Formyltetrahydrofolate + 5-Amino-1-(5-Phospho-D-ribosyl)imidazole-4-carboxamide <=> 5-Formamido-1-(5-phospho-D-ribosyl)imidazole-4-carboxamide + 5,6,7,8-Tetrahydrofolate | cytosol | 2.1.2.3 | 457394.3.peg.2664 | -
IMP Cyclohydrolase | Water + IMP <=> 5-Formamido-1-(5-phospho-D-ribosyl)imidazole-4-carboxamide | cytosol | 2.1.2.3, 3.5.4.10 | 457394.3.peg.2664 | -
Glutamine Phosphoribosyldiphosphate Amidotransferase | L-glutamine + Water + 5-Phospho-alpha-D-ribose 1-diphosphate => L-glutamate(1-) + Diphosphate + 5-Phospho-beta-D-ribosylamine | cytosol | 2.4.2.14 | 457394.3.peg.4514 or 457394.3.peg.886 | -
phosphoribosylglycinamide synthetase | ATP + Glycine + 5-Phospho-beta-D-ribosylamine => ADP + N1-(5-Phospho-D-ribosyl)glycinamide + proton + hydrogenphosphate | cytosol | - | 457394.3.peg.659 | -
phosphoribosylglycinamide formyltransferase, irreversible | 10-Formyltetrahydrofolate + N1-(5-Phospho-D-ribosyl)glycinamide => N2-Formyl-N1-(5-phospho-D-ribosyl)glycinamide + proton + 5,6,7,8-Tetrahydrofolate | cytosol | - | 457394.3.peg.149 or 457394.3.peg.3093 | -
Phosphoribosylformylglycinamidine Synthase | ATP + N2-Formyl-N1-(5-phospho-D-ribosyl)glycinamide + L-glutamine + Water => ADP + 2-(Formamido)-N1-(5-phospho-D-ribosyl)acetamidine + L-glutamate(1-) + proton + hydrogenphosphate | cytosol | 6.3.5.3 | 457394.3.peg.1481 | -
phosphoribosylaminoimidazole synthase | ATP + 2-(Formamido)-N1-(5-phospho-D-ribosyl)acetamidine => ADP + 5-amino-1-(5-phospho-D-ribosyl)imidazole + 2 proton + hydrogenphosphate | cytosol | 6.3.3.1 | 457394.3.peg.1496 | -
Phosphoribosylaminoimidazole carboxylase | 5-amino-1-(5-phospho-D-ribosyl)imidazole + ATP + Bicarbonate => 5-amino-1-(5-phospho-D-ribosyl)imidazole-4-carboxylate + ADP + proton + hydrogenphosphate | cytosol | - | 457394.3.peg.20 | -
phosphoribosylaminoimidazolesuccinocarboxamide synthase | 5-amino-1-(5-phospho-D-ribosyl)imidazole-4-carboxylate + L-aspartate(1-) + ATP => (S)-2-[5-Amino-1-(5-phospho-D-ribosyl)imidazole-4-carboxamido]succinate + ADP + proton + hydrogenphosphate | cytosol | 6.3.2.6 | 457394.3.peg.2527 | -
GAR transformylase-T | ATP + Formate + N1-(5-Phospho-D-ribosyl)glycinamide => ADP + N2-Formyl-N1-(5-phospho-D-ribosyl)glycinamide + proton + hydrogenphosphate | cytosol | 2.1.2, 2.1.2.- | 457394.3.peg.3093 | -

Genes: 457394.3.peg.4154, 457394.3.peg.2664, 457394.3.peg.20, 457394.3.peg.149, 457394.3.peg.3093, 457394.3.peg.4514, 457394.3.peg.886, 457394.3.peg.659, 457394.3.peg.1496, 457394.3.peg.2527, 457394.3.peg.1481